One subsystem of EMBL GEMs Buchnera aphidicola BCc, a genome-scale metabolic model of Buchnera aphidicola BCc: 43 reactions.
The model file names no subsystems; reactions are grouped by the subsystem or pathway that their identifiers have in BiGG, VMH, KEGG or MetaCyc, so a group may be only a fragment of its pathway.

reaction | equation | compartment | EC | gene rule | PMID
4-hydroxy-L-threonine transport | 4-Hydroxy-L-threonine [extracellular space] ⇌ 4-Hydroxy-L-threonine [periplasm] | several | - | - | -
6 Phospho D gluconate transport inout via proton symport | H+ [extracellular space] + 6-Phospho-D-gluconate [extracellular space] ⇌ 6-Phospho-D-gluconate [cytosol] + H+ [cytosol] | several | - | - | -
N-Acetyl-D-glucosamine transport via PEP:Pyr PTS | Phosphoenolpyruvate [cytosol] + N-Acetyl-D-glucosamine [extracellular space] → N-Acetyl-D-glucosamine 6-phosphate [cytosol] + Pyruvate [cytosol] | several | - | - | -
L-alanine transport via ABC system | ATP [cytosol] + H2O [cytosol] + L-Alanine [extracellular space] → ADP [cytosol] + L-Alanine [cytosol] + H+ [cytosol] + Phosphate [cytosol] | several | - | - | -
AMP transport inout via proton symport | AMP [extracellular space] + H+ [extracellular space] ⇌ AMP [cytosol] + H+ [cytosol] | several | - | - | -
L asparagine reversible transport via proton symport | L-Asparagine [extracellular space] + H+ [extracellular space] ⇌ L-Asparagine [cytosol] + H+ [cytosol] | several | - | - | -
L aspartate reversible transport via proton symport | L-Aspartate [extracellular space] + H+ [extracellular space] ⇌ L-Aspartate [cytosol] + H+ [cytosol] | several | - | - | -
Beta Alanine transport in via proton symport | Beta-Alanine [extracellular space] + H+ [extracellular space] → Beta-Alanine [cytosol] + H+ [cytosol] | several | - | - | -
Calcium transport inout via proton antiporter | Calcium [cytosol] + H+ [extracellular space] ⇌ H+ [cytosol] + Calcium [extracellular space] | several | - | - | -
Citrulline reversible transport via proton symport | H+ [extracellular space] + L-Citrulline [extracellular space] ⇌ L-Citrulline [cytosol] + H+ [cytosol] | several | - | - | -
Citrate transport in via Mg complex | Citrate [extracellular space] + H+ [extracellular space] + Magnesium [extracellular space] → Citrate [cytosol] + H+ [cytosol] + Magnesium [cytosol] | several | - | - | -
Chloride transport via proton antiport (2:1) (periplasm) | H+ [cytosol] + 2 Chloride [extracellular space] ⇌ 2 Chloride [cytosol] + H+ [extracellular space] | several | - | - | -
CMP transport inout via proton symport | CMP [extracellular space] + H+ [extracellular space] ⇌ CMP [cytosol] + H+ [cytosol] | several | - | - | -
COAt | CoA [extracellular space] ⇌ CoA [cytosol] | several | - | - | -
Cobalt (Co+2) transport via diffusion (extracellular to cytoplasm) | Co2+ [cytosol] ⇌ Co2+ [extracellular space] | several | - | - | -
Copper transport via ABC system | ATP [cytosol] + H2O [cytosol] + Cu2+ [extracellular space] → ADP [cytosol] + Cu2+ [cytosol] + H+ [cytosol] + Phosphate [cytosol] | several | 3.6.3.4 | - | -
Cys Gly transport in via symport | Cys-Gly [extracellular space] + H+ [extracellular space] → Cys-Gly [cytosol] + H+ [cytosol] | several | - | - | -
Dodecanoate transport via proton symport | Dodecanoate (n-C12:0) [periplasm] + H+ [periplasm] → Dodecanoate (n-C12:0) [cytosol] + H+ [cytosol] | several | - | - | -
DTMP transport inout via proton symport | DTMP [extracellular space] + H+ [extracellular space] ⇌ DTMP [cytosol] + H+ [cytosol] | several | - | - | -
Fructose 6 phosphate transport via phosphate antiport | 2 Phosphate [cytosol] + D-Fructose 6-phosphate [extracellular space] → D-Fructose 6-phosphate [cytosol] + 2 Phosphate [extracellular space] | several | - | - | -
Ferric iron uptake, plasma membrane | Fe3+ [extracellular space] → Fe3+ [cytosol] | several | - | - | -
Folate transport via proton simport | H+ [extracellular space] + Folate [extracellular space] ⇌ H+ [cytosol] + Folate [cytosol] | several | - | - | -
Fumarate reversible transport via symport | Fumarate [extracellular space] + H+ [extracellular space] ⇌ Fumarate [cytosol] + H+ [cytosol] | several | - | - | -
Galactitol transport via PEP:Pyr PTS | Phosphoenolpyruvate [cytosol] + Galactitol [extracellular space] → Galactitol 1-phosphate [cytosol] + Pyruvate [cytosol] | several | - | - | -
L-glutamine transport via ABC system | ATP [cytosol] + H2O [cytosol] + L-Glutamine [extracellular space] → ADP [cytosol] + L-Glutamine [cytosol] + H+ [cytosol] + Phosphate [cytosol] | several | 3.6.3.21 | - | -
GMP transport inout via proton symport | GMP [extracellular space] + H+ [extracellular space] ⇌ GMP [cytosol] + H+ [cytosol] | several | - | - | -
Hexadecanoate transport via proton symport | H+ [periplasm] + Hexadecanoate (n-C16:0) [periplasm] → H+ [cytosol] + Hexadecanoate (n-C16:0) [cytosol] | several | - | - | -
L histidine reversible transport via proton symport | H+ [extracellular space] + L-Histidine [extracellular space] ⇌ H+ [cytosol] + L-Histidine [cytosol] | several | - | - | -
Inositol transport in via proton symport | H+ [extracellular space] + Myo-Inositol [extracellular space] ⇌ H+ [cytosol] + Myo-Inositol [cytosol] | several | - | - | -
L leucine reversible transport via proton symport | H+ [extracellular space] + L-Leucine [extracellular space] ⇌ H+ [cytosol] + L-Leucine [cytosol] | several | - | - | -
Manganese transport in via proton symport | H+ [extracellular space] + Mn2+ [extracellular space] → H+ [cytosol] + Mn2+ [cytosol] | several | - | - | -
Nitrate transport in via nitrite antiport | Nitrite [cytosol] + Nitrate [extracellular space] → Nitrate [cytosol] + Nitrite [extracellular space] | several | - | - | -
Octadecanoate transport via proton symport | H+ [periplasm] + Octadecanoate (n-C18:0) [periplasm] → H+ [cytosol] + Octadecanoate (n-C18:0) [cytosol] | several | - | - | -
Octadecenoate transport via proton symport | H+ [periplasm] + Octadecenoate (n-C18:1) [periplasm] → H+ [cytosol] + Octadecenoate (n-C18:1) [cytosol] | several | - | - | -
L phenylalanine reversible transport via proton symport | H+ [extracellular space] + L-Phenylalanine [extracellular space] ⇌ H+ [cytosol] + L-Phenylalanine [cytosol] | several | - | - | -
O Phospho L serine transport in via proton symport | H+ [extracellular space] + O-Phospho-L-serine [extracellular space] ⇌ H+ [cytosol] + O-Phospho-L-serine [cytosol] | several | - | - | -
Riboflavin transport in via proton symport | H+ [extracellular space] + Riboflavin [extracellular space] → H+ [cytosol] + Riboflavin [cytosol] | several | - | - | -
Sulfur diffusion | Sulfur [extracellular space] ⇌ Sulfur [cytosol] | several | - | none (spontaneous) | -
L tryptophan reversible transport via proton symport | H+ [extracellular space] + L-Tryptophan [extracellular space] ⇌ H+ [cytosol] + L-Tryptophan [cytosol] | several | - | - | -
L tyrosine reversible transport via proton symport | H+ [extracellular space] + L-Tyrosine [extracellular space] ⇌ H+ [cytosol] + L-Tyrosine [cytosol] | several | - | - | -
UMP transport in via proton symport | H+ [extracellular space] + UMP [extracellular space] ⇌ H+ [cytosol] + UMP [cytosol] | several | - | - | -
L valine reversible transport via proton symport | H+ [extracellular space] + L-Valine [extracellular space] ⇌ H+ [cytosol] + L-Valine [cytosol] | several | - | - | -
Zinc transport via ABC system | ATP [cytosol] + H2O [cytosol] + Zinc [extracellular space] → ADP [cytosol] + H+ [cytosol] + Phosphate [cytosol] + Zinc [cytosol] | several | 3.6.3.5 | - | -

Subsystem: Transport